Pantothenate and CoA biosynthesis - Microbacterium sp. RG1
KEGG pathway mice00770
Organism: Microbacterium sp. RG1 (Prokaryotes > Bacteria > Actinomycetota > Microbacterium)
Derived from the reference map by orthology, which does not show that the pathway is active here.
Only part of this genome's gene assignments is listed here.
Class: Metabolism > Metabolism of cofactors and vitamins

Reactions
  (R)-Pantoate + beta-Alanine => Pantothenate. ATP + (R)-Pantoate + beta-Alanine <=> AMP + Diphosphate + Pantothenate (R02473, EC 6.3.2.1). Catalysed by pantoate--beta-alanine ligase: panC (EHF32_11130).
  Pyruvate => (S)-2-Acetolactate. (S)-2-Acetolactate + CO2 <=> 2 Pyruvate (R00226, EC 2.2.1.6). Catalysed by acetolactate synthase I/III small subunit: ilvN (EHF32_05760).
  (S)-2-Acetolactate => (R)-2,3-Dihydroxy-3-methylbutanoate. (R)-2,3-Dihydroxy-3-methylbutanoate + NADP+ <=> (S)-2-Acetolactate + NADPH + H+ (R04439, EC 1.1.1.86). Catalysed by ketol-acid reductoisomerase: ilvC (EHF32_05755).
  (R)-2,3-Dihydroxy-3-methylbutanoate => 3-Methyl-2-oxobutanoic acid. (R)-2,3-Dihydroxy-3-methylbutanoate <=> 3-Methyl-2-oxobutanoic acid + H2O (R04441, EC 4.2.1.9). Catalysed by dihydroxy-acid dehydratase: ilvD (EHF32_05770).
  5,6-Dihydrouracil => 3-Ureidopropionate. 5,6-Dihydrouracil + H2O <=> 3-Ureidopropionate (R02269, EC 3.5.2.2). Catalysed by dihydropyrimidinase: hydA (EHF32_10280).

Modules complete in this genome
  Valine/isoleucine biosynthesis, pyruvate => valine / 2-oxobutanoate => isoleucine (M00019)
